AGORA2 Lactobacillus iners LEAF 2052A d: Miscellaneous
Organism: Lactobacillus iners LEAF 2052A d
11 reactions and 12 genes.
Reactions are grouped by the subsystem they have in other AGORA2 strains.

1. Amide hydrolase (AMDH)
   Amide + H2O ⇌ R total + Ammonium  (cytoplasm)
   Genes: HMPREF9217_RS06005

2. D-Glyceraldehyde 3-phosphate phosphatase (GLYALDPP)
   L-arginine + Glyceraldehyde 3-phosphate ⇌ H+ + L-N2-(2-Carboxyethyl)arginine + phosphate  (cytoplasm)
   Genes: WP_006729759.1 or HMPREF9217_RS01635

3. Peptidylproline Cis-Trans-Isomerase (HMR_9492), EC 5.2.1.8
   Peptidylproline-(Omega=0) ⇌ Peptidylproline-(Omega=180)  (cytoplasm)
   Genes: WP_006732983.1

4. S-Adenosyl-L-Methionine:tRNA Guanine N7-Methyltransferase; (HMR_9520), EC 2.1.1.33
   tRNA-Containing-N7-Methylguanine + S-Adenosyl-L-homocysteine + H+ ⇌ tRNA-Guanine + S-Adenosyl-L-methionine  (cytoplasm)
   Genes: WP_050774284.1 or WP_006735751.1

5. alcohol:NAD+ oxidoreductase (OHNADOR)
   2-Hydroxymethylnaphthalene + NAD+ ⇌ 2-Naphthaldehyde + H+ + NADH  (cytoplasm)
   Genes: HMPREF9217_RS02530

6. alcohol:NAD+ oxidoreductase (OHOR)
   1-Hydroxymethylnaphthalene + NAD+ ⇌ 1-Naphthaldehyde + H+ + NADH  (cytoplasm)
   Genes: HMPREF9217_RS02530

7. primary_alcohol:NAD+ oxidoreductase (POHNADOR)
   Primary alcohol + NAD+ ⇌ Aldehyde + H+ + NADH  (cytoplasm)
   Genes: HMPREF9217_RS02530

8. [Acetyl-CoA carboxylase] phosphate phosphohydrolase (PPH)
   [Acetyl-CoA carboxylase] phosphate + H2O ⇌ [Acetyl-CoA carboxylase] + H+ + phosphate  (cytoplasm)
   Genes: WP_006731566.1 or WP_006733720.1 or G6Z82_RS00465

9. Secondary_alcohol:NAD+ oxidoreductase (SOHOR)
   Secondary alcohol + NAD+ ⇌ H+ + Ketone + NADH  (cytoplasm)
   Genes: HMPREF9217_RS02530

10. CTP:D-Tagatose 6-Phosphate 1-Phosphotransferase (r0610)
   D-tagatofuranose 6-phosphate(2-) + CTP ⇌ D-tagatofuranose 1,6-bisphosphate(4-) + CDP + H+  (cytoplasm)
   Genes: HMPREF9217_RS01865 or HMPREF9217_RS01860

11. ITP:D-Tagatose 6-Phosphate 1-Phosphotransferase (r0611)
   D-tagatofuranose 6-phosphate(2-) + ITP(3-) ⇌ D-tagatofuranose 1,6-bisphosphate(4-) + H+ + IDP(3-)  (cytoplasm)
   Genes: HMPREF9217_RS01860 or HMPREF9217_RS01865